ketogluconate metabolism in an organism or community that the file does not name
Subsystem of output_orthofinder_from_UTI89 (PaulineGHG/aucomana), a genome-scale metabolic model of an organism or community that the file does not name. It holds 3 reactions and 3 genes.

1. putative dehydrogenase (1.1.1.215-RXN)
   2-keto-D-gluconate + NADPH + H+ -> D-gluconate + NADP+  (cytosol)
   Genes: ECIAI1_3718

2. bifunctional beta-keto ester reductase/2,5-diketo-D-gluconate reductase A (1.1.1.274-RXN)
   2-keto-D-gluconate + NADP+ <-> H+ + NADPH + 2,5-didehydro-D-gluconate  (cytosol)
   Genes: (ECIAI1_3161) or (ECIAI1_0215)

3. bifunctional beta-keto ester reductase/2,5-diketo-D-gluconate reductase A (RXN0-7020)
   2,5-didehydro-D-gluconate + NADPH + H+ -> 2-keto-L-gulonate + NADP+  (cytosol)
   Genes: ECIAI1_3161